1496.5035.PATRIC.KEGGprot.bhi (csbl/cdifficile_diet_interactions): Reactions with no subsystem
Organism: an organism or community that the file does not name
97 reactions and 184 genes.
The model names genes by KEGG entries, such as mmob:F6R98_20975. These are probably homologs, not this organism's own genes.

reaction | equation | compartment | EC | gene rule | PMID
Sterol Nadph Oxygen Oxidoreductase 14 Methyl Cleaving | 2 NADPH + 3 O2 + 2 Obtusifoliol → 2 NADP + 2 Formate + 2 delta8,14 -Sterol + 2 H2O + 4 H+ | cytosol | - | mmob:F6R98_20975 | -
Lanosterol Nadph Oxygen Oxidoreductase 14 Methyl Cleaving | 2 Lanosterol + 2 NADPH + 3 O2 → 2 4,4-Dimethyl-5alpha-cholesta-8,14,24-trien-3beta-ol + 2 H2O + 2 NADP + 2 Formate + 4 H+ | cytosol | - | mmob:F6R98_20975 | -
N-Acetylmuramoyl-Ala amidohydrolase | N-Acetylmuramoyl-Ala + H2O ⇌ N-Acetyl-D-muramoate + L-Alanine | cytosol | 3.5.1.28 | sth:STH1089 or bacq:DOE78_23035 or meku:HUW50_01510 or cbol:CGC65_22710 or cdc:CD196_1488 or pdc:CDIF630_03024 or pdc:CDIF630_03047 or hmo:HM1_2867 or phx:KGNDJEFE_00736 or cdf:CD630_01060 or fpf:DCC35_18615 or cpo:COPRO5265_1143 or hhw:NCTC503_02168 or aqt:FN924_06715 or micg:GJV80_20440 or ctyk:CTK_C04620 or cdf:CD630_18980 or pek:FFJ24_018405 or cdrk:B9W14_18950 or cdc:CD196_0734 or aur:HMPREF9243_1865 or roc:HF520_02550 or carg:RSJ17_10895 or csq:CSCA_5254 or bacy:QF06_16205 or cdc:CD196_2625 or eat:EAT1b_2208 or cno:NT01CX_2157 or cbk:CLL_A3205 or cdf:CD630_35630 or pdc:CDIF630_02416 or ctyk:CTK_C04630 | -
Protein biosynthesis | 0.5 L-Isoleucine + 0.5 L-Leucine + 0.5 L-Valine + 0.5 L-Alanine + 0.25 L-Arginine + 0.5 L-Asparagine + 0.5 L-Aspartate + 0.05 L-Cysteine + 0.25 L-Glutamine + 0.5 L-Glutamate + 0.5 Glycine + 0.05 L-Histidine + 0.5 L-Lysine + 0.25 L-Methionine + 0.5 L-Phenylalanine + 0.25 L-Proline + 0.5 L-Serine + 0.5 L-Threonine + 0.05 L-Tryptophan + 0.25 L-Tyrosine + H2O + 20 ATP → Protein biosynthesis + 20 ADP + 20 Phosphate | cytosol | - | - | -
Biomass Reaction | 0.4 Protein biosynthesis + 0.15 RNA transcription + 0.05 DNA replication + 0.05 Lipid + 0.2 Cell Wall polymer + 0.2 Cofactor Pool + 20 H2O + 20 ATP → Biomass + 20 ADP + 20 Phosphate | cytosol | - | - | -
rxn03282 | 5beta-Cholestane-3alpha,7alpha,26-triol + NAD ⇌ 3alpha,7alpha-Dihydroxy-5beta-cholestan-26-al + NADH + H+ | cytosol | 1.1.1.1 | pfu:PF0075 or toc:Toce_0214 | -
3alpha,7alpha-Dihydroxy-5beta-cholestan-26-al:NAD+ oxidoreductase | H2O + NAD + 3alpha,7alpha-Dihydroxy-5beta-cholestan-26-al ⇌ 3alpha,7alpha-Dihydroxy-5beta-cholestanate + NADH + 2 H+ | cytosol | 1.2.1.3 | cdc:CD196_2070 | -
3'(2'),5'-BISPHOSPHATE-NUCLEOTIDASE-RXN | H2O + Adenosine 3-5-bisphosphate → Phosphate + AMP | cytosol | 3.1.3.7 | dal:Dalk_2742 or oho:Oweho_1258 or txy:Thexy_1257 or kst:KSMBR1_2007 or cdc:CD196_1175 | -
Pled | 2 GTP ⇌ cdiGMP + 2 PPi + 2 H+ | cytosol | 2.7.7.65 | paih:ASL14_26080 or mpy:Mpsy_3013 or gpa:GPA_18190 or arc:ABLL_1602 or mbu:Mbur_2108 or ddf:DEFDS_0740 or gtl:EP073_00665 or mbu:Mbur_1899 or jal:BZG29_19220 or pdc:CDIF630_00650 or cpaf:C6V80_04745 or rbe:RBE_0973 or ome:OLMES_3581 or mpli:E1742_00420 or ahs:AHALO_2094 or kst:KSMBR1_1896 or mls:MSLAZ_1145 or clj:CLJU_c28290 or afl:Aflv_1936 or cdc:CD196_0477 or mev:Metev_1159 or brn:D1F64_13535 or ahs:AHALO_0538 or nap:C3L23_00405 or mpz:Marpi_0688 or nap:C3L23_05350 or mmaz:MmTuc01_3093 or mgm:Mmc1_2943 or hho:HydHO_1391 or hebr:AEBR_0662 or orm:HTY61_05640 or mzi:HWN40_06070 or emt:CPZ25_011810 or rpg:MA5_02515 or pseg:D3H65_14115 or dei:C4375_17490 or pht:BLM14_10260 or taf:THA_710 or aell:AELL_1564 or mfz:AOB57_012800 or nam:NAMH_1049 or aar:Acear_0873 or acp:A2cp1_2397 or tjr:TherJR_1765 or wen:wHa_01880 or cthd:CDO33_10005 | -
Phosphodiesterase (Misleading) | H2O + cdiGMP ⇌ 5'-Phosphoguanylyl(3'->5')guanosine + H+ | cytosol | 3.1.4.52 | vas:GT360_09370 or pzu:PHZ_c0552 or enr:H650_10540 or ksc:CD178_02739 or lbq:CKQ53_14005 or kna:B0W47_00965 or keu:S101446_02025 or enf:AKI40_0896 or vcl:VCLMA_A1440 | -
[enzyme]-S-sulfanylcysteine:tRNA-uridine sulfurtransferase(ATP-hydrolysing) | tRNA uridine + C15812 + ATP ⇌ tRNA containing s2U + C15811 + PPi + AMP | cytosol | 2.8.1.4 | pdc:CDIF630_01434 or rxy:Rxyl_1354 | -
6-Phospho-Beta-D-Glucosyl-(1->4)-D-Glucose 6-Phosphoglucohydrolase | cellobiose 6-phoshate + H2O ⇌ beta-D-Glucose + beta-D-Glucose 6-phosphate | cytosol | 3.2.1.86 | cdc:CD196_0767 or cdc:CD196_2871 or cdc:CD196_2887 or cdc:CD196_2927 or cdc:CD196_2921 or cdc:CD196_2907 or cdc:CD196_0374 or cdc:CD196_2731 | -
ATP:N-acetyl-D-glucosamine 1-phosphotransferase | N-Acetyl-beta-D-glucosamine + ATP ⇌ 2-acetamido-2-deoxy-1-O-phosphonato-alpha-D-glucopyranose + ADP + H+ | cytosol | 2.7.1.162 | rtr:RTCIAT899_CH00165 or mro:MROS_1678 | -
ATP:adenylylsulfate 3'-phosphotransferase | Adenylylselenate + ATP ⇌ 3'-Phosphoadenylylselenate + ADP + H+ | cytosol | 2.7.1.25 | azz:DEW08_13305 or dvn:HQ394_03370 or age:AA314_06455 or siw:GH266_22410 or cace:CACET_c13400 | -
(S)-2-Aceto-2-hydroxybutanoate pyruvate-lyase (carboxylating) | 2-Hydroxyethyl-ThPP + 2-Oxobutyrate ⇌ 2-Aceto-2-hydroxybutanoate + TPP | cytosol | 2.2.1.6 | cdc:CD196_1437 | -
2-Acetolactate pyruvate-lyase (carboxylating) | Pyruvate + 2-Hydroxyethyl-ThPP ⇌ TPP + ALCTT | cytosol | 2.2.1.6 | cdc:CD196_1437 | -
Hydrogen Sulfide Nadp Oxidoreductase | H2S + 3 H2O + NADP ⇌ NADPH + 5 H+ + Sulfite | cytosol | - | tsh:Tsac_1655 or cdf:CD630_22320 or cdf:CD630_22310 or cdc:CD196_2089 | -
O3-Acetyl-L-serine acetate-lyase (adding hydrogen sulfide) | H2S2O3 + O-Acetyl-L-serine + trdrd ⇌ Acetate + H+ + Sulfite + L-Cysteine + trdox | cytosol | 2.5.1.47, 2.5.1.49 | pfla:Pflav_073950 or cdf:CD630_18250 or cdf:CD630_15940 or cdf:CD630_16650 | -
Citrate Oxaloacetate-Lyase (Forming Acetate From The Pro-S Carboxymethyl Group Of Citrate) | Citrate ⇌ Acetate + Oxaloacetate | cytosol | 4.1.3.6 | sia:M1425_0440 | -
thiazole phosphate synthesis | ATP + L-Tyrosine + L-Cysteine + 1-deoxy-D-xylulose5-phosphate → 4-Hydroxy-benzylalcohol + H2O + CO2 + PPi + AMP + L-Alanine + 2 H+ + 4-Methyl-5--2-phosphoethyl-thiazole | cytosol | - | - | -
4-hydroxy-benzyl-alcohol dehydrogenase | NAD + 4-Hydroxy-benzylalcohol ⇌ NADH + H+ + p-Hydroxybenzaldehyde | cytosol | - | - | -
NADH:(quinone-acceptor) oxidoreductase | Vitamin K + NADH + H+ ⇌ Reduced Vitamin K + NAD | cytosol | 1.6.5.2 | cdf:CD630_08100 or rpj:N234_36945 or mhi:Mhar_2273 or bbp:BBPR_1114 or dto:TOL2_C35980 or dat:HRM2_16600 or dwd:DSCW_49790 or cdc:CD196_1330 | -
2-oxoglutarate synthase | CO2 + H+ + Succinyl-CoA + Reducedferredoxin ⇌ CoA + 2-Oxoglutarate + Oxidizedferredoxin | cytosol | 1.2.7.3 | cdf:CD630_21980 or pdc:CDIF630_02672 or pdc:CDIF630_02671 or pfu:PF1771 or cdf:CD630_01180 or cdf:CD630_01160 or cdf:CD630_01150 or cdc:CD196_2060 or pdc:CDIF630_02431 or cdc:CD196_2063 or pdc:CDIF630_02670 or cdf:CD630_01170 or pdc:CDIF630_02669 | -
Se-Adenosylselenohomocysteine hydrolase | Se-Adenosylselenohomocysteine + H2O ⇌ Selenohomocysteine + Adenosine | cytosol | 3.3.1.1 | prg:RB151_009590 | -
Monocarboxylic acid amide amidohydrolase | Monocarboxylic acid amide + H2O ⇌ Carboxylic acid + NH3 | cytosol | 3.5.1.4 | vei:Veis_0353 or fbt:D770_25305 or lagg:B0E33_10030 | -
Cyanoglycoside glucohydrolase | Cyanoglycoside + H2O ⇌ Cyanohydrin + D-Glucose | cytosol | 3.2.1.21 | noa:BKM31_32915 or now:GBF35_11770 | -
precorrin-6Y C5,15-methyltransferase (decarboxylating) | 2 S-Adenosyl-L-methionine + Cobalt-precorrin 6B ⇌ Cobalt-precorrin 8 + CO2 + 2 S-Adenosyl-homocysteine + H+ | cytosol | 2.1.1.132 | mfs:MFS40622_0928 or cdc:CD196_3204 or cdc:CD196_3203 | -
Fructokinase | ATP + D-Fructose ⇌ ADP + H+ + D-fructose-6-phosphate | cytosol | 2.7.1.1, 2.7.1.4 | cdc:CD196_1726 | -
Purine-Nucleoside:Phosphate Ribosyltransferase | Purine + Ribose 1-phosphate → Nebularine + Phosphate | cytosol | 2.4.2.1 | ols:Olsu_1422 or cdc:CD196_1084 | -
tRNA-guanine:queuine tRNA-ribosyltransferase | Base Q + tRNA guanine ⇌ tRNA queuine + Guanine | cytosol | 2.4.2.29 | cdc:CD196_2644 or psf:PSE_3210 | -
(5-L-Glutamyl)-Peptide:Se-Methylselenocysteine 5-Glutamyltransferase | Se-Methylselenocysteine + (5-L-Glutamyl)-peptide ⇌ 5-L-Glutamyl-Se-methylselenocysteine + Peptide | cytosol | 2.3.2.2 | cdf:CD630_15340 or hpaz:K756_11830 | -
gamma-glutamyltranspeptidase family protein | Leukotriene C4 + H2O ⇌ LTD4 + 2-Aminoglutaric acid | cytosol | 2.3.2.2 | cdf:CD630_15340 or hpaz:K756_11830 | -
Gamma Glutamyl Beta Aminopropiononitrile Amidohydrolase | 2-Aminoglutaric acid + H+ + L-3-Cyanoalanine → gamma-Glutamyl-3-aminopropiononitrile + H2O + CO2 | cytosol | - | cdf:CD630_15340 or hpaz:K756_11830 | -
Atp:L-Selenomethione S-Adenosyltransferase | H2O + ATP + Selenomethionine ⇌ Se-Adenosylselenomethionine + Phosphate + PPi + H+ | cytosol | 2.5.1.6 | cdf:CD630_01300 | -
Udp Glucose Nad 6 Oxidoreductase | H2O + NAD + UDP-glucose → UDPglucuronate + NADH + 4 H+ | cytosol | - | cdc:CD196_2612 | -
Diphthine:ammonia ligase (ADP-forming) | Diphthine + ATP + NH3 ⇌ Diphthamide + ADP + Phosphate + H+ | cytosol | 6.3.1.14, 6.3.2.22 | pdc:CDIF630_01578 | -
Cytochrome C Oxidase | 4 Cytochrome c2+ + O2 + 4 H+ ⇌ 4 Cytochrome c3+ + 2 H2O | cytosol | 1.7.2.1, 1.9.3.1 | hhy:Halhy_4875 | -
UDP-N-acetyl-D-glucosamine:protein-O-beta-N-acetyl-D-glucosaminyl transferase | [Protein]-L-serine + UDP-N-acetylglucosamine ⇌ [Protein]-3-O-(N-acetyl-D-glucosaminyl)-L-serine + UDP | cytosol | 2.4.1.255 | aba:Acid345_4728 | -
Methanol Hydrogen Peroxide Oxidoreductase | Methanol + H2O2 → 2 H2O + Formaldehyde | cytosol | 1.11.1.21, 1.11.1.6, 1.11.1.7 | rsa:RSal33209_0845 | -
Dihydrolipoamide Dehydrogenase | NAD + Dihydrolipoamide ⇌ NADH + H+ + Lipoamide | cytosol | 1.8.1.4 | cdc:CD196_0669 or cdc:CD196_0040 | -
3-Methyl-2-Oxobutanoate:Lipoamide Oxidoreductase(Decarboxylating And Acceptor-2-Methylpropanoylating) | Lipoamide + H+ + 3-Methyl-2-oxobutanoate → S-(2-Methylpropionyl)-dihydrolipoamide + CO2 | cytosol | 1.2.4.4 | vbs:EGM51_15505 | -
2-oxoisovalerate dehydrogenase, putative / 3-methyl-2-oxobutanoate dehydrogenase, putative / branched-chain alpha-keto acid dehydrogenase E1 alpha subunit, putative | 2-Oxo-3-methylvalerate + H+ + Lipoamide ⇌ S-(2-Methylbutanoyl)-dihydrolipoamide + CO2 | cytosol | 1.2.4.4 | vbs:EGM51_15505 | -
PYRUVATEDECARB-RXN | Pyruvate + H+ + Lipoamide → CO2 + S-Acetyldihydrolipoamide | cytosol | 1.2.4.1 | lhf:JCM16775_0837 or lgo:JCM16774_1759 | -
dTDPglucose 4-epimerase | dTDPglucose ⇌ dTDP-galactose | cytosol | 5.1.3.2 | cdc:CD196_2555 | -
Aconitate Hydratase, Glyoxysome | Citrate ⇌ Isocitrate | cytosol | 4.2.1.3 | cdc:CD196_0782 | -
4-(phosphonooxy)threonine:NAD oxidoreductase | NAD + 4-(Phosphonooxy)-threonine → NADH + CO2 + 3-Amino-2-oxopropyl phosphate | cytosol | 1.1.1.262 | rhj:HZY79_12550 | -
Histidinol dehydrogenase | H2O + 2 NAD + L-Histidinol ⇌ 2 NADH + 3 H+ + L-Histidine | cytosol | 1.1.1.23 | cdf:CD630_15820 | -
2-Propyn-1-al:NAD+ oxidoreductase | 2-Propyn-1-al + H2O + NAD ⇌ Propynoate + NADH + 2 H+ | cytosol | 1.2.1.3 | cdc:CD196_2070 | -
acetyl-CoA:corrinoid protein O-acetyltransferase | Acetyl-CoA + 2 H+ + Corrinoid ⇌ CoA + CO + Methylcorrinoid | cytosol | 2.3.1.169 | cdf:CD630_07280 | -
Nicotinate Nucleotide Pyrophosphate Phosphoribosyltransferase Carboxylating | H+ + 5 PRPP + 3 Quinolinate → 6 PPi + 13 CO + 3 Nicotinate ribonucleotide | cytosol | - | pdc:CDIF630_02610 | -
CTP:tRNA cytidylyltransferase | tRNA with a 3' cytidine + CTP ⇌ tRNA with a 3' CC + PPi + H+ | cytosol | 2.7.7.72 | taci:TDSAC_1224 or carg:RSJ17_11065 or cdc:CD196_2312 | -
ATP:tRNA adenylyltransferase | tRNA with a 3' CC + ATP ⇌ tRNA with a 3' CCA end + PPi + H+ | cytosol | 2.7.7.72 | taci:TDSAC_1224 or carg:RSJ17_11065 or cdc:CD196_2312 | -
UDP-glucose:ditrans,octacis-undecaprenyl-phosphate glucose phosphotransferase | (2Z,6Z,10Z,14Z,18Z,22Z,26Z,30Z,34E,38E)-3,7,11,15,19,23,27,31,35,39,43-undecamethyltetratetraconta-2,6,10,14,18,22,26,30,34,38,42-undecaen-1-yl phosphate + UDP-glucose ⇌ alpha-D-Glucopyranosyl-diphospho-ditrans,octacis-undecaprenol + UMP | cytosol | 2.7.8.31 | pbor:BSF38_00473 | -
4-Hydroxybenzoate,Nad(P)H:Oxygen Oxidoreductase (1-Hydroxylating, Decarboxylating) | NADH-P-OR-NOP + O2 + 2 H+ + 4-Hydroxybenzoate ⇌ NAD(P)+ + H2O + CO2 + Quinol | cytosol | 1.14.13.64 | - | -
4-Aminobenzoate Hydroxylase | O2 + 2 H+ + ABEE + NADH-P-OR-NOP ⇌ p-Aminophenol + H2O + CO2 + NAD(P)+ | cytosol | 1.14.13.27 | - | -
Deoxycytidine kinase | dGTP + Deoxycytidine ⇌ ADP + H+ + dCMP | cytosol | 2.7.1.74 | - | -
diacylglycerol kinase (n-C16:0) | 1,2-Diacyl-sn-glycerol dihexadecanoyl + ATP ⇌ 1,2-dihexadecanoyl-sn-glycerol 3-phosphate + ADP | cytosol | 2.7.1.107 | - | -
Phospholipase A1 (phosphatidate, n-C16:0) (periplasm) | H2O + 1,2-dihexadecanoyl-sn-glycerol 3-phosphate ⇌ 2-hexadecanoyl-sn-glycerol 3-phosphate + H+ + Palmitate | cytosol | 3.1.1.32 | - | -
Lysophospholipase L2 (2-acylglycerophosphotidate, n-C16:0) | H2O + 2-hexadecanoyl-sn-glycerol 3-phosphate ⇌ 2 H+ + Glycerol-3-phosphate + Palmitate | cytosol | 3.1.1.5 | - | -
Phosphatidylglycerol synthase (n-C14:0) | CDP-1,2-ditetradecanoylglycerol + Glycerol-3-phosphate ⇌ Phosphatidylglycerophosphate ditetradecanoyl + CMP | cytosol | 2.7.8.5 | - | -
Lipid composition | 0.005 Diglucosyl-1,2 dipalmitoylglycerol + 0.005 Phosphatidylglycerophosphate ditetradecanoyl + 0.005 Phosphatidylglycerophosphate dihexadecanoyl + 0.005 Phosphatidylglycerol dioctadecanoyl + 0.005 Diglucosyl-1,2 dimyristoylglycerol + 0.005 Monoglucosyl-1,2 dipalmitoylglycerol + 0.005 Monoglucosyl-1,2 dimyristoylglycerol → Lipid | cytosol | - | - | -
Lysophospholipase L1 (2-acylglycerophosphotidate, n-C18:0) (periplasm) | 1-octadecanoyl-sn-glycerol 3-phosphate + H2O ⇌ H+ + Glycerol-3-phosphate + ocdca | cytosol | 3.1.1.5 | - | -
Phosphatidylglycerol synthase (n-C16:0) | CDP-1,2-dihexadecanoylglycerol + Glycerol-3-phosphate ⇌ Phosphatidylglycerophosphate dihexadecanoyl + CMP | cytosol | 2.7.8.5 | - | -
Lysophospholipase L2 (2-acylglycerophosphotidate, n-C14:0) | H2O + 2-tetradecanoyl-sn-glycerol 3-phosphate ⇌ 2 H+ + Glycerol-3-phosphate + Myristic acid | cytosol | 3.1.1.5 | - | -
Phospholipase A1 (phosphatidate, n-C14:0) (periplasm) | H2O + 1,2-ditetradecanoyl-sn-glycerol 3-phosphate ⇌ Myristic acid + 2-tetradecanoyl-sn-glycerol 3-phosphate + H+ | cytosol | 3.1.1.32 | - | -
Phospholipase A2 (phosphatidate, n-C18:0) (periplasm) | H2O + 1,2-dioctadecanoyl-sn-glycerol 3-phosphate ⇌ 2 H+ + ocdca + 1-octadecanoyl-sn-glycerol 3-phosphate | cytosol | 3.1.1.4 | - | -
CDP-Diacylglycerol pyrophostatase (n-C16:0) | CDP-1,2-dihexadecanoylglycerol + H2O ⇌ CMP + H+ + 1,2-dihexadecanoyl-sn-glycerol 3-phosphate | cytosol | 3.6.1.26 | - | -
alcohol dehydrogenase [NAD(P)+] | Fenchyl alcohol + NADP + H+ ⇌ (R)-(+)-Citronellal + NADPH | cytosol | 1.1.1.71 | - | -
Aldehyde Dehydrogenase [Nad(P)+] | H2O + NADP + (R)-(+)-Citronellal ⇌ NADPH + Decanoate | cytosol | 1.2.1.5 | - | -
diacylglycerol kinase (n-C14:0) | 1,2-Diacyl-sn-glycerol ditetradecanoyl + ATP ⇌ 1,2-ditetradecanoyl-sn-glycerol 3-phosphate + ADP | cytosol | 2.7.1.107 | - | -
CDP-Diacylglycerol pyrophostatase (n-C14:0) | CDP-1,2-ditetradecanoylglycerol + H2O ⇌ CMP + H+ + 1,2-ditetradecanoyl-sn-glycerol 3-phosphate | cytosol | 3.6.1.26 | - | -
myristoyl-UDP-glucosyltransferase (monoglucosyl) | UDP-glucose + 1,2-Diacyl-sn-glycerol ditetradecanoyl ⇌ Monoglucosyl-1,2 dimyristoylglycerol + UDP | cytosol | - | - | -
myristoyl-UDP-glucosyltransferase (diglucosyl) | UDP-glucose + Monoglucosyl-1,2 dimyristoylglycerol ⇌ Diglucosyl-1,2 dimyristoylglycerol + UDP | cytosol | - | - | -
protoporphyrinogen oxidase (anaerobic) | 3 Fumarate + ProtoporphyrinogenIX ⇌ 3 Succinate + Protoporphyrin | cytosol | 1.3.3.4 | - | -
Protoporphyrinogen oxidase | 3 O2 + 6 H+ + ProtoporphyrinogenIX ⇌ 6 H2O + Protoporphyrin | cytosol | 1.3.3.4 | - | -
Deoxycytidine kinase | ATP + Deoxycytidine → H+ + dCMP + dGDP | cytosol | 2.7.1.74 | - | -
RNA transcription | 0.5 CTP + 0.5 UTP + 2 ATP + 0.5 GTP + H2O → RNA transcription + 2 ADP + 2 Phosphate + PPi | cytosol | - | - | -
nitrite oxidase | O2 + 2 Nitrite → 2 Nitrate + 2 H+ | cytosol | - | - | -
palmitoyl-UDP-glucosyltransferase (monoglucosyl) | UDP-glucose + 1,2-Diacyl-sn-glycerol dihexadecanoyl ⇌ Monoglucosyl-1,2 dipalmitoylglycerol + UDP | cytosol | - | - | -
palmitoyl-UDP-glucosyltransferase (diglucosyl) | UDP-glucose + Monoglucosyl-1,2 dipalmitoylglycerol ⇌ UDP + Diglucosyl-1,2 dipalmitoylglycerol | cytosol | - | - | -
rxn47121_c | UTP + Deoxyadenosine ⇌ UDP + H+ + dAMP | cytosol | - | - | -
Sodium Pump | H2O [extracellular] + 2 K+ [extracellular] + 3 Na+ [extracellular] + ATP [cytosol] ⇌ 2 K+ [cytosol] + 3 Na+ [cytosol] + ADP [cytosol] + Phosphate [cytosol] + H+ [cytosol] | several | 3.6.3.9, 7.2.2.l | - | -
DNA replication | dATP + 0.5 dCTP + TTP + 0.5 dGTP + 4 ATP + H2O → DNA replication + 4 ADP + 4 Phosphate + PPi | cytosol | - | - | -
Fatty acid oxidation (n-C16:0) | 7 NADH + PPi + AMP + 8 Acetyl-CoA + 8 H+ + 7 FADH2 → 7 H2O + ATP + 7 NAD + 8 CoA + 7 FAD + Palmitate | cytosol | - | - | -
Peptidoglycan synthesis | Undecaprenyl-diphospho-N-acetylmuramoyl-(N-acetylglucosamine)-L-alanyl-gamma-D-glutamyl-L-lysyl-D-alanyl-D-alanine + Undecaprenyl-diphospho-N-acetylmuramoyl--N-acetylglucosamine-L-ala-D-glu-meso-2-6-diaminopimeloyl-D-ala-D-ala + 4 ATP + H2O → generic peptidoglycan (mass) + Bactoprenyl diphosphate + 0.5 D-Alanine + 4 ADP + 4 Phosphate | cytosol | - | - | -
Gram positive cell wall biosynthesis | 0.05 Teichoic acid + 1.5 generic peptidoglycan (mass) → Cell Wall polymer | cytosol | - | - | -
4-amino-2-methyl-5-phosphomethylpyrimidine synthetase | H2O + AIR → 2 Formate + 4 H+ + 4-Amino-5-phosphomethyl-2-methylpyrimidine | cytosol | - | - | -
Fatty acid oxidation (tetradecanoate) | 6 NADH + PPi + AMP + 7 Acetyl-CoA + 7 H+ + 6 FADH2 → 6 H2O + ATP + 6 NAD + 7 CoA + 6 FAD + Myristic acid | cytosol | - | - | -
Fatty acid oxidation (octadecanoate) | 8 NADH + PPi + AMP + 9 Acetyl-CoA + 9 H+ + 8 FADH2 → 8 H2O + ATP + 8 NAD + 9 CoA + 8 FAD + ocdca | cytosol | - | - | -
Cofactor Pool | 0.005 Ca2+ + 0.005 BIOT + 0.005 PAN + 0.005 Pyridoxol + 0.005 Folate + 0.005 Nicotinamide + 0.005 ABEE + 0.005 Riboflavin + 0.005 Thiamin + 0.005 Co2+ + 0.005 Mn2+ + 0.005 Mg + 0.005 Na+ + 0.005 Fe2+ + 0.005 K+ + 0.005 Cl- + 0.005 Acetyl-CoA + 0.0005 CoA + 0.0005 FAD + 0.005 NAD + 0.005 NADH + 0.005 NADP + 0.005 NADPH + 0.005 ATP + 0.005 ADP + 0.5 Phosphate + 0.005 PPi + 0.005 GTP + 0.005 GDP → Cofactor Pool | cytosol | - | - | -
Teichoic acid biosynthesis | N-Acetyl-beta-D-mannosaminyl-1,4-N-acetyl-D- glucosaminyldiphosphoundecaprenol + CDPglycerol → CMP + Teichoic acid | cytosol | - | - | -
Acetyl-Coa Carboxylase (Biotin-Dependent) | Carboxybiotin-carboxyl-carrier protein + Acetyl-CoA ⇌ Malonyl-CoA + Holo-[carboxylase] | cytosol | 6.4.1.2 | cdf:CD630_19360 or cdc:CD196_1817 | -
fatty acid synthase (n-C8:0), lumped reaction | 6 NADPH + Acetyl-CoA + 8 H+ + 3 Malonyl-CoA → octanoate + 2 H2O + 6 NADP + 4 CoA + 3 CO2 | cytosol | - | - | -
fatty acid synthase (n-C10:0) | 2 NADPH + 3 H+ + Malonyl-CoA + octanoate → Decanoate + H2O + 2 NADP + CoA + CO2 | cytosol | - | - | -
biotin carboxylase | ATP + H2CO3 + Holo-[carboxylase] ⇌ ADP + Phosphate + H+ + Carboxybiotin-carboxyl-carrier protein | cytosol | 6.3.4.14 | cdf:CD630_19380 | -
cardiolipin hydrolase (periplasm, n-C18:0) | cardiolipin tetraoctadecanoyl + H2O ⇌ 1,2-dioctadecanoyl-sn-glycerol 3-phosphate + Phosphatidylglycerol dioctadecanoyl | cytosol | - | - | -
cardiolipin synthase (periplasmic, n-C18:0) | 2 Phosphatidylglycerol dioctadecanoyl ⇌ Glycerol + cardiolipin tetraoctadecanoyl | cytosol | - | - | -